prepared_model (Unsaif/metabolic_modelling_advancements): Aromatic Compounds Degradation, Phenylacetyl CoA Catabolom
Organism: Pseudomonas putida KT2440
5 reactions and 7 genes.
The model file names no subsystems; reactions are grouped by the subsystem or pathway that their identifiers have in BiGG, VMH, KEGG or MetaCyc, so a group may be only a fragment of its pathway.

- H+ + Phenylpyruvate → CO2 + Phenylacetaldehyde in the cytosol. Phenylpyruvate decarboxylase (EC 4.1.1.-, 4.1.1.43), no gene assigned.
- 2 Ferricytochrome c [cytosol] + Reduced pyrroloquinoline-quinone [periplasm] → 2 Ferrocytochrome c [cytosol] + Pyrroloquinoline-quinone [periplasm]. Cytochrome c reductase  pqq dependent, encoded by PP_2675.
- Glycol + Pyrroloquinoline-quinone → Glycolaldehyde + Reduced pyrroloquinoline-quinone in the periplasm. Glycol dehydrogenase  forward rxn  ethanol   acetaldehyde, encoded by qedH-I [PP_2674] or qedH-II [PP_2679].
- H2O + Phenethylamine + Pyrroloquinoline-quinone → Ammonium + Phenylacetaldehyde + Reduced pyrroloquinoline-quinone in the periplasm. Phenethylamine pqq  oxidoreductase  deaminating, encoded by PP_3462 and peaB [PP_3461] and peaC [PP_3460] and peaD [PP_3459].
- Phenylethyl alcohol + Pyrroloquinoline-quinone → Phenylacetaldehyde + Reduced pyrroloquinoline-quinone in the periplasm. PhenylethylalcoholPQQ oxidoreductase, encoded by qedH-I [PP_2674] or qedH-II [PP_2679].